Pathway: Biosynthesis of secondary metabolites - Bacillus pumilus MTCC B6033 (part 3 of 3)
KEGG pathway bpum01110
Organism: Bacillus pumilus MTCC B6033 (Prokaryotes > Bacteria > Bacilli > Bacillus)
The steps and any description are KEGG's general ones. This genome's genes are matched to them by orthology.
Only part of this genome's gene assignments is listed here.

Further reactions
Links Triacylglycerol and 1,2-Diacyl-sn-glycerol. Triacylglycerol + H2O <=> 1,2-Diacyl-sn-glycerol + Fatty acid (R02250, EC 3.1.1.3). Catalysed by triacylglycerol lipase: BW16_14105.
Phosphatidate <=> CDP-diacylglycerol. CTP + Phosphatidate <=> Diphosphate + CDP-diacylglycerol (R01799, EC 2.7.7.41). Catalysed by phosphatidate cytidylyltransferase: BW16_08630.
Phosphatidate <=> 1-Acyl-sn-glycerol 3-phosphate. Phosphatidate + CoA <=> 1-Acyl-sn-glycerol 3-phosphate + Acyl-CoA (R02241, EC 2.3.1.51). Catalysed by 1-acyl-sn-glycerol-3-phosphate acyltransferase: BW16_04895.
1,2-Diacyl-sn-glycerol <=> Phosphatidate. ATP + 1,2-Diacyl-sn-glycerol <=> ADP + Phosphatidate (R02240, EC 2.7.1.107). Catalysed by diacylglycerol kinase (ATP): BW16_03495.
ADP <=> ATP. ATP + NDP <=> ADP + Nucleoside triphosphate (R00331, EC 2.7.4.6). Catalysed by nucleoside-diphosphate kinase: BW16_10930.
L-Ornithine <=> L-Glutamate 5-semialdehyde. L-Ornithine + 2-Oxoglutarate <=> L-Glutamate 5-semialdehyde + L-Glutamate (R00667, EC 2.6.1.13). Catalysed by ornithine--oxo-acid transaminase: rocD (BW16_16440).
L-Glutamate 5-semialdehyde <=> L-Glutamyl 5-phosphate. L-Glutamate 5-semialdehyde + Orthophosphate + NADP+ <=> L-Glutamyl 5-phosphate + NADPH + H+ (R03313, EC 1.2.1.41). Catalysed by glutamate-5-semialdehyde dehydrogenase: proA (BW16_06840), proA (BW16_09995).
N-Acetyl-L-glutamate 5-semialdehyde <=> N-Acetyl-L-glutamate 5-phosphate. N-Acetyl-L-glutamate 5-semialdehyde + Orthophosphate + NADP+ <=> N-Acetyl-L-glutamate 5-phosphate + NADPH + H+ (R03443, EC 1.2.1.38). Catalysed by N-acetyl-gamma-glutamyl-phosphate reductase: BW16_05960.
S-Adenosylmethioninamine + Putrescine <=> Spermidine. S-Adenosylmethioninamine + Putrescine <=> 5'-Methylthioadenosine + Spermidine (R01920, EC 2.5.1.16). Catalysed by spermidine synthase: BW16_17955.
sn-Glycerol 3-phosphate <=> Glycerone phosphate. sn-Glycerol 3-phosphate + NAD+ <=> Glycerone phosphate + NADH + H+ (R00842, EC 1.1.1.94). Catalysed by glycerol-3-phosphate dehydrogenase (NAD(P)+): gpsA (BW16_10980).
sn-Glycerol 3-phosphate <=> Glycerone phosphate. sn-Glycerol 3-phosphate + NADP+ <=> Glycerone phosphate + NADPH + H+ (R00844, EC 1.1.1.94). Catalysed by glycerol-3-phosphate dehydrogenase (NAD(P)+): gpsA.
sn-Glycerol 3-phosphate <=> Glycerone phosphate. sn-Glycerol 3-phosphate + FAD <=> Glycerone phosphate + FADH2 (R00848, EC 1.1.5.3). Catalysed by glycerol-3-phosphate dehydrogenase: BW16_04815.
sn-Glycerol 3-phosphate <=> 1-Acyl-sn-glycerol 3-phosphate. Acyl phosphate + sn-Glycerol 3-phosphate <=> 1-Acyl-sn-glycerol 3-phosphate + Orthophosphate (R12241, EC 2.3.1.275). Catalysed by acyl phosphate:glycerol-3-phosphate acyltransferase: BW16_09405.
D-Ribulose 5-phosphate <=> D-Xylulose 5-phosphate (R01529, EC 5.1.3.1). Catalysed by ribulose-phosphate 3-epimerase: BW16_08255.
2-Polyprenyl-6-methoxy-1,4-benzoquinone <=> 2-Polyprenyl-3-methyl-6-methoxy-1,4-benzoquinone. 2-Polyprenyl-6-methoxy-1,4-benzoquinone + S-Adenosyl-L-methionine <=> 2-Polyprenyl-3-methyl-6-methoxy-1,4-benzoquinone + S-Adenosyl-L-homocysteine (R08774). Catalysed by demethylmenaquinone methyltransferase / 2-methoxy-6-polyprenyl-1,4-benzoquinol methylase: BW16_10940.
D-Fructose 6-phosphate <=> D-Fructose 1,6-bisphosphate. ATP + D-Fructose 6-phosphate <=> ADP + D-Fructose 1,6-bisphosphate (R00756, EC 2.7.1.11). Catalysed by 6-phosphofructokinase 1: BW16_13815.
D-Fructose 1,6-bisphosphate <=> Glycerone phosphate + D-Glyceraldehyde 3-phosphate (R01068, EC 4.1.2.13). Catalysed by fructose-bisphosphate aldolase, class II: BW16_17830.
D-Glyceraldehyde 3-phosphate <=> Glycerone phosphate (R01015, EC 5.3.1.1). Catalysed by triosephosphate isomerase (TIM): tpiA (BW16_16415).
D-Glyceraldehyde 3-phosphate <=> 3-Phospho-D-glyceroyl phosphate. D-Glyceraldehyde 3-phosphate + Orthophosphate + NAD+ <=> 3-Phospho-D-glyceroyl phosphate + NADH + H+ (R01061, EC 1.2.1.12, 1.2.1.59). Catalysed by glyceraldehyde 3-phosphate dehydrogenase (phosphorylating): BW16_16425; glyceraldehyde-3-phosphate dehydrogenase (NAD(P)+) (phosphorylating): BW16_13745.
D-Glyceraldehyde 3-phosphate <=> 3-Phospho-D-glyceroyl phosphate. D-Glyceraldehyde 3-phosphate + Orthophosphate + NADP+ <=> 3-Phospho-D-glyceroyl phosphate + NADPH + H+ (R01063, EC 1.2.1.59). Catalysed by glyceraldehyde-3-phosphate dehydrogenase (NAD(P)+) (phosphorylating): BW16_13745.
D-Glyceraldehyde 3-phosphate + D-Fructose 6-phosphate <=> D-Erythrose 4-phosphate + D-Xylulose 5-phosphate. D-Fructose 6-phosphate + D-Glyceraldehyde 3-phosphate <=> D-Erythrose 4-phosphate + D-Xylulose 5-phosphate (R01067, EC 2.2.1.1). Catalysed by transketolase: BW16_09315, BW16_12510, BW16_12515.
D-Glyceraldehyde 3-phosphate + Sedoheptulose 7-phosphate <=> D-Xylulose 5-phosphate + D-Ribose 5-phosphate. Sedoheptulose 7-phosphate + D-Glyceraldehyde 3-phosphate <=> D-Ribose 5-phosphate + D-Xylulose 5-phosphate (R01641, EC 2.2.1.1). Catalysed by transketolase: BW16_09315, BW16_12510, BW16_12515.
D-Ribose 5-phosphate <=> 5-Phospho-alpha-D-ribose 1-diphosphate. ATP + D-Ribose 5-phosphate <=> AMP + 5-Phospho-alpha-D-ribose 1-diphosphate (R01049, EC 2.7.6.1). Catalysed by ribose-phosphate pyrophosphokinase: BW16_00325.
D-Ribose 5-phosphate <=> D-Ribulose 5-phosphate (R01056, EC 5.3.1.6). Catalysed by ribose 5-phosphate isomerase B: BW16_17740.
D-Glyceraldehyde 3-phosphate + Sedoheptulose 7-phosphate <=> D-Erythrose 4-phosphate + D-Fructose 6-phosphate. Sedoheptulose 7-phosphate + D-Glyceraldehyde 3-phosphate <=> D-Erythrose 4-phosphate + D-Fructose 6-phosphate (R08575, EC 2.2.1.2). Catalysed by transaldolase: BW16_17825.
D-Fructose 6-phosphate <=> D-Fructose 1,6-bisphosphate. D-Fructose 1,6-bisphosphate + H2O <=> D-Fructose 6-phosphate + Orthophosphate (R00762, EC 3.1.3.11). Catalysed by fructose-1,6-bisphosphatase II: glpX (BW16_17815).
2-Oxoadipate <=> Glutaryl-CoA. 2-Oxoadipate + CoA + NAD+ <=> Glutaryl-CoA + CO2 + NADH + H+ (R01933, EC 1.2.1.-). Catalysed by dihydrolipoyl dehydrogenase: acoL, BW16_06480, BW16_06685, BW16_07625, BW16_11640; 2-oxoglutarate dehydrogenase E2 component (dihydrolipoamide succinyltransferase): BW16_10215.
Deacetylcephalosporin C <=> Cephalosporin C. Cephalosporin C + H2O <=> Deacetylcephalosporin C + Acetate (R03062, EC 3.1.1.41). Catalysed by cephalosporin-C deacetylase: BW16_01880.
Indole <=> L-Tryptophan. L-Serine + Indole <=> L-Tryptophan + H2O (R00674, EC 4.2.1.20). Catalysed by tryptophan synthase alpha chain: BW16_10880; tryptophan synthase beta chain: BW16_10885.
S-Adenosyl-L-methionine <=> S-Adenosylmethioninamine. S-Adenosyl-L-methionine + H+ <=> S-Adenosylmethioninamine + CO2 (R00178, EC 4.1.1.50). Catalysed by S-adenosylmethionine decarboxylase: BW16_13740.
2,3,4,5-Tetrahydrodipicolinate <=> N-Acetyl-L-2-amino-6-oxopimelate. 2,3,4,5-Tetrahydrodipicolinate + Acetyl-CoA + H2O <=> N-Acetyl-L-2-amino-6-oxopimelate + CoA (R04364, EC 2.3.1.89). Catalysed by tetrahydrodipicolinate N-acetyltransferase: BW16_07390.
L-Arginine <=> Urea + L-Ornithine. L-Arginine + H2O <=> L-Ornithine + Urea (R00551, EC 3.5.3.1). Catalysed by arginase: BW16_01045.
L-Arginine <=> Agmatine. L-Arginine <=> Agmatine + CO2 (R00566, EC 4.1.1.19). Catalysed by arginine decarboxylase: BW16_07640.
Agmatine <=> Putrescine. Agmatine + H2O <=> Putrescine + Urea (R01157, EC 3.5.3.11). Catalysed by agmatinase: BW16_17950.
Propanoyl-CoA <=> (S)-Methylmalonyl-CoA. ATP + Propanoyl-CoA + HCO3- <=> ADP + Orthophosphate + (S)-Methylmalonyl-CoA (R01859, EC 6.4.1.3). Catalysed by propionyl-CoA carboxylase beta subunit: BW16_11570.
Prephenate <=> 3-(4-Hydroxyphenyl)pyruvate. Prephenate + NAD+ <=> 3-(4-Hydroxyphenyl)pyruvate + CO2 + NADH + H+ (R01728, EC 1.3.1.12). Catalysed by prephenate dehydrogenase: BW16_10870.
Isocitrate <=> Oxalosuccinate. Isocitrate + NADP+ <=> Oxalosuccinate + NADPH + H+ (R01899, EC 1.1.1.42). Catalysed by isocitrate dehydrogenase: BW16_13785.
Oxalosuccinate <=> 2-Oxoglutarate. Oxalosuccinate <=> 2-Oxoglutarate + CO2 (R00268, EC 1.1.1.42). Catalysed by isocitrate dehydrogenase: BW16_13785.
(S)-Malate <=> Fumarate. (S)-Malate <=> Fumarate + H2O (R01082, EC 4.2.1.2). Catalysed by fumarate hydratase, class II: BW16_15965.
D-Glucose 1-phosphate <=> alpha-D-Glucose 6-phosphate (R00959, EC 5.4.2.2). Catalysed by phosphoglucomutase: BW16_04820.
beta-D-Glucose 6-phosphate <=> D-Glucono-1,5-lactone 6-phosphate. beta-D-Glucose 6-phosphate + NADP+ <=> D-Glucono-1,5-lactone 6-phosphate + NADPH + H+ (R02736, EC 1.1.1.363, 1.1.1.49). Catalysed by glucose-6-phosphate 1-dehydrogenase: BW16_11500.
D-Glucono-1,5-lactone 6-phosphate <=> 6-Phospho-D-gluconate. D-Glucono-1,5-lactone 6-phosphate + H2O <=> 6-Phospho-D-gluconate (R02035, EC 3.1.1.31). Catalysed by 6-phosphogluconolactonase: BW16_13385.
6-Phospho-D-gluconate <=> D-Ribulose 5-phosphate. 6-Phospho-D-gluconate + NADP+ <=> D-Ribulose 5-phosphate + CO2 + NADPH + H+ (R01528, EC 1.1.1.44). Catalysed by 6-phosphogluconate dehydrogenase: BW16_11540.
6-Phospho-D-gluconate <=> D-Ribulose 5-phosphate. 6-Phospho-D-gluconate + NAD+ <=> D-Ribulose 5-phosphate + CO2 + NADH + H+ (R10221, EC 1.1.1.343). Catalysed by 6-phosphogluconate dehydrogenase: BW16_11540.
beta-D-Glucose 6-phosphate <=> D-Glucono-1,5-lactone 6-phosphate. beta-D-Glucose 6-phosphate + NAD+ <=> D-Glucono-1,5-lactone 6-phosphate + NADH + H+ (R10907, EC 1.1.1.363, 1.1.1.388). Catalysed by glucose-6-phosphate 1-dehydrogenase: BW16_11500; NAD+ dependent glucose-6-phosphate dehydrogenase: BW16_14380.
D-Glucose 1-phosphate <=> D-Glucose 6-phosphate (R08639, EC 5.4.2.2). Catalysed by phosphoglucomutase: BW16_04820.
D-Glucose 6-phosphate <=> D-Glucose. ATP + D-Glucose <=> ADP + D-Glucose 6-phosphate (R00299, EC 2.7.1.2). Catalysed by glucokinase: BW16_12000.
D-Gluconic acid <=> 6-Phospho-D-gluconate. ATP + D-Gluconic acid <=> ADP + 6-Phospho-D-gluconate (R01737, EC 2.7.1.12). Catalysed by gluconokinase: BW16_19100.
1D-myo-Inositol 3-phosphate <=> myo-Inositol. 1D-myo-Inositol 3-phosphate + H2O <=> myo-Inositol + Orthophosphate (R01187, EC 3.1.3.25). Catalysed by myo-inositol-1(or 4)-monophosphatase: BW16_07660.
O-Succinyl-L-homoserine <=> Succinate + L-Cystathionine. O-Succinyl-L-homoserine + L-Cysteine <=> L-Cystathionine + Succinate (R03260, EC 2.5.1.48). Catalysed by cystathionine gamma-synthase: BW16_06330.
Succinate <=> Succinyl-CoA. ATP + Succinate + CoA <=> ADP + Orthophosphate + Succinyl-CoA (R00405, EC 6.2.1.5). Catalysed by succinyl-CoA synthetase alpha subunit: BW16_08405; succinyl-CoA synthetase beta subunit: sucC (BW16_08400).
Succinate <=> Fumarate. Quinone + Succinate <=> Hydroquinone + Fumarate (R02164, EC 1.3.5.1). Catalysed by succinate dehydrogenase flavoprotein subunit: sdhA (BW16_13530); succinate dehydrogenase iron-sulfur subunit: sdhB (BW16_13525); succinate dehydrogenase cytochrome b subunit: BW16_13535.
L-Threonine <=> 2-Oxobutanoate. L-Threonine <=> 2-Oxobutanoate + Ammonia (R00996, EC 4.3.1.19). Catalysed by threonine dehydratase: BW16_10465.
Fe-coproporphyrin III <=> Coproporphyrin III. Fe-coproporphyrin III + 2 H+ <=> Coproporphyrin III + Fe2+ (R11329, EC 4.99.1.9). Catalysed by protoporphyrin/coproporphyrin ferrochelatase: BW16_05200.
Aminofructose 6-phosphate <=> Iminoerythrose 4-phosphate. Aminofructose 6-phosphate + D-Ribose 5-phosphate <=> Iminoerythrose 4-phosphate + Sedoheptulose 7-phosphate (R06590, EC 2.2.1.1). Catalysed by transketolase: BW16_09315, BW16_12510, BW16_12515.
4,4'-Diaponeurosporene <=> 4,4'-Diaponeurosporenic acid. 4,4'-Diaponeurosporene + 3 Reduced acceptor + 3 Oxygen <=> 4,4'-Diaponeurosporenic acid + 3 Acceptor + 4 H2O (R07654). Catalysed by diapolycopene oxygenase: BW16_14510.
4,4'-Diaponeurosporene <=> 4,4'-Diapolycopene. 4,4'-Diaponeurosporene + FAD <=> 4,4'-Diapolycopene + FADH2 (R09746, EC 1.3.8.2). Catalysed by 4,4'-diapophytoene desaturase: BW16_05795.
4,4'-Diapolycopene <=> 4,4'-Diapolycopenedial. 4,4'-Diapolycopene + 4 Reduced acceptor + 4 Oxygen <=> 4,4'-Diapolycopenedial + 4 Acceptor + 6 H2O (R09671, EC 1.14.99.44). Catalysed by diapolycopene oxygenase: BW16_14510.
AMP <=> ADP. ATP + AMP <=> 2 ADP (R00127, EC 2.7.4.3). Catalysed by adenylate kinase: BW16_00835.
IMP <=> 1-(5'-Phosphoribosyl)-5-formamido-4-imidazolecarboxamide. IMP + H2O <=> 1-(5'-Phosphoribosyl)-5-formamido-4-imidazolecarboxamide (R01127, EC 3.5.4.10). Catalysed by phosphoribosylaminoimidazolecarboxamide formyltransferase / IMP cyclohydrolase: purH (BW16_03350).
IMP <=> Xanthosine 5'-phosphate. IMP + NAD+ + H2O <=> Xanthosine 5'-phosphate + NADH + H+ (R01130, EC 1.1.1.205). Catalysed by IMP dehydrogenase: BW16_00075.
Xanthosine 5'-phosphate <=> Xanthine. Xanthosine 5'-phosphate + Diphosphate <=> Xanthine + 5-Phospho-alpha-D-ribose 1-diphosphate (R02142, EC 2.4.2.22, 2.4.2.8). Catalysed by hypoxanthine phosphoribosyltransferase: BW16_00420; xanthine phosphoribosyltransferase: BW16_10635.
Xanthosine 5'-phosphate <=> Xanthosine. Xanthosine 5'-phosphate + H2O <=> Xanthosine + Orthophosphate (R02719, EC 3.1.3.5). Catalysed by 5'-nucleotidase: BW16_15680; 2',3'-cyclic-nucleotide 2'-phosphodiesterase / 3'-nucleotidase / 5'-nucleotidase: cpdB (BW16_03895).
Xanthosine <=> Xanthine. Xanthosine + Orthophosphate <=> Xanthine + alpha-D-Ribose 1-phosphate (R02297, EC 2.4.2.1). Catalysed by purine-nucleoside phosphorylase: BW16_11305; purine-nucleoside phosphorylase: BW16_10330.
L-Asparagine <=> L-Aspartate. L-Asparagine + H2O <=> L-Aspartate + Ammonia (R00485, EC 3.5.1.1). Catalysed by L-asparaginase: BW16_02820, BW16_18795.
Sulfate <=> Adenylyl sulfate. ATP + Sulfate <=> Diphosphate + Adenylyl sulfate (R00529, EC 2.7.7.4). Catalysed by sulfate adenylyltransferase: sat (BW16_08155).
L-Asparagine <=> L-Aspartate. ATP + L-Aspartate + L-Glutamine + H2O <=> AMP + Diphosphate + L-Asparagine + L-Glutamate (R00578, EC 6.3.5.4). Catalysed by asparagine synthase (glutamine-hydrolysing): BW16_05790, BW16_14485.
N-Acetylornithine <=> L-Ornithine. N-Acetylornithine + H2O <=> Acetate + L-Ornithine (R00669, EC 3.5.1.16). Catalysed by acetylornithine deacetylase: BW16_03390.
(S)-Lactate <=> Pyruvate. (S)-Lactate + NAD+ <=> Pyruvate + NADH + H+ (R00703, EC 1.1.1.27). Catalysed by L-lactate dehydrogenase: BW16_01740.
5-Phosphoribosylamine <=> 5-Phospho-alpha-D-ribose 1-diphosphate. 5-Phosphoribosylamine + Diphosphate + L-Glutamate <=> L-Glutamine + 5-Phospho-alpha-D-ribose 1-diphosphate + H2O (R01072, EC 2.4.2.14). Catalysed by amidophosphoribosyltransferase: BW16_03335.
L-Leucine <=> 4-Methyl-2-oxopentanoate. L-Leucine + H2O + NAD+ <=> 4-Methyl-2-oxopentanoate + Ammonia + NADH + H+ (R01088, EC 1.4.1.9). Catalysed by leucine dehydrogenase: BW16_11650.
L-Leucine <=> 4-Methyl-2-oxopentanoate. L-Leucine + 2-Oxoglutarate <=> 4-Methyl-2-oxopentanoate + L-Glutamate (R01090, EC 2.6.1.42). Catalysed by branched-chain amino acid aminotransferase: BW16_13375, BW16_18550.
Butanoyl-CoA <=> Crotonoyl-CoA. Butanoyl-CoA + FAD <=> FADH2 + Crotonoyl-CoA (R01175, EC 1.3.8.1). Catalysed by butyryl-CoA dehydrogenase: BW16_17865.
beta-D-Glucose <=> beta-D-Glucose 6-phosphate. ATP + beta-D-Glucose <=> ADP + beta-D-Glucose 6-phosphate (R01600, EC 2.7.1.2). Catalysed by glucokinase: BW16_12000.
Apo-[acyl-carrier protein] <=> Acyl-carrier protein. CoA + Apo-[acyl-carrier protein] <=> Adenosine 3',5'-bisphosphate + Acyl-carrier protein (R01625, EC 2.7.8.7). Catalysed by holo-[acyl-carrier protein] synthase: BW16_02570.
alpha-D-Glucose <=> alpha-D-Glucose 6-phosphate. ATP + alpha-D-Glucose <=> ADP + alpha-D-Glucose 6-phosphate (R01786, EC 2.7.1.2). Catalysed by glucokinase: BW16_12000.
N-Acetylornithine <=> N-Acetyl-L-glutamate 5-semialdehyde. N-Acetylornithine + 2-Oxoglutarate <=> N-Acetyl-L-glutamate 5-semialdehyde + L-Glutamate (R02283, EC 2.6.1.11). Catalysed by acetylornithine/N-succinyldiaminopimelate aminotransferase: argD (BW16_05975).
N6-Acetyl-LL-2,6-diaminoheptanedioate <=> LL-2,6-Diaminoheptanedioate. N6-Acetyl-LL-2,6-diaminoheptanedioate + H2O <=> Acetate + LL-2,6-Diaminoheptanedioate (R02733, EC 3.5.1.47). Catalysed by N-acetyldiaminopimelate deacetylase: BW16_07395.
(R,R)-Butane-2,3-diol <=> (R)-Acetoin. (R,R)-Butane-2,3-diol + NAD+ <=> (R)-Acetoin + NADH + H+ (R02946, EC 1.1.1.4). Catalysed by (R,R)-butanediol dehydrogenase / meso-butanediol dehydrogenase / diacetyl reductase: BW16_12755.
(S)-3-Hydroxybutanoyl-CoA <=> Crotonoyl-CoA. (S)-3-Hydroxybutanoyl-CoA <=> Crotonoyl-CoA + H2O (R03026, EC 4.2.1.150). Catalysed by short-chain-enoyl-CoA hydratase: BW16_09785.
(S)-2-Methylbutanoyl-CoA <=> 2-Methylbut-2-enoyl-CoA. (S)-2-Methylbutanoyl-CoA + Acceptor <=> 2-Methylbut-2-enoyl-CoA + Reduced acceptor (R03172, EC 1.3.8.1). Catalysed by butyryl-CoA dehydrogenase: BW16_17865.
Links (S)-2-Methylbutanoyl-CoA and CoA. (S)-2-Methylbutanoyl-CoA + Enzyme N6-(dihydrolipoyl)lysine <=> CoA + [Dihydrolipoyllysine-residue (2-methylpropanoyl)transferase] S-(2-methylbutanoyl)dihydrolipoyllysine (R03174, EC 2.3.1.168). Catalysed by 2-oxoisovalerate dehydrogenase E2 component (dihydrolipoyl transacylase): BW16_11625.
5-Phosphoribosylamine <=> 5'-Phosphoribosylglycinamide. ATP + 5-Phosphoribosylamine + Glycine <=> ADP + Orthophosphate + 5'-Phosphoribosylglycinamide (R04144, EC 6.3.4.13). Catalysed by phosphoribosylamine---glycine ligase: BW16_03355.
5'-Phosphoribosylglycinamide <=> 5'-Phosphoribosyl-N-formylglycinamide. 10-Formyltetrahydrofolate + 5'-Phosphoribosylglycinamide <=> Tetrahydrofolate + 5'-Phosphoribosyl-N-formylglycinamide (R04325, EC 2.1.2.2). Catalysed by phosphoribosylglycinamide formyltransferase 1: BW16_03345.
5'-Phosphoribosyl-N-formylglycinamide <=> 2-(Formamido)-N1-(5'-phosphoribosyl)acetamidine. ATP + 5'-Phosphoribosyl-N-formylglycinamide + L-Glutamine + H2O <=> ADP + Orthophosphate + 2-(Formamido)-N1-(5'-phosphoribosyl)acetamidine + L-Glutamate (R04463, EC 6.3.5.3). Catalysed by phosphoribosylformylglycinamidine synthase subunit PurS: BW16_03320; phosphoribosylformylglycinamidine synthase subunit PurQ / glutaminase: BW16_03325; phosphoribosylformylglycinamidine synthase subunit PurL: BW16_03330.
2-(Formamido)-N1-(5'-phosphoribosyl)acetamidine <=> Aminoimidazole ribotide. ATP + 2-(Formamido)-N1-(5'-phosphoribosyl)acetamidine <=> ADP + Orthophosphate + Aminoimidazole ribotide (R04208, EC 6.3.3.1). Catalysed by phosphoribosylformylglycinamidine cyclo-ligase: BW16_03340.
Aminoimidazole ribotide <=> 5-Carboxyamino-1-(5-phospho-D-ribosyl)imidazole. ATP + Aminoimidazole ribotide + HCO3- <=> ADP + Orthophosphate + 5-Carboxyamino-1-(5-phospho-D-ribosyl)imidazole (R07404, EC 6.3.4.18). Catalysed by 5-(carboxyamino)imidazole ribonucleotide synthase: BW16_03305.
5-Carboxyamino-1-(5-phospho-D-ribosyl)imidazole <=> 1-(5-Phospho-D-ribosyl)-5-amino-4-imidazolecarboxylate (R07405, EC 5.4.99.18). Catalysed by 5-(carboxyamino)imidazole ribonucleotide mutase: BW16_03300.
1-(5-Phospho-D-ribosyl)-5-amino-4-imidazolecarboxylate <=> 1-(5'-Phosphoribosyl)-5-amino-4-(N-succinocarboxamide)-imidazole. ATP + 1-(5-Phospho-D-ribosyl)-5-amino-4-imidazolecarboxylate + L-Aspartate <=> ADP + Orthophosphate + 1-(5'-Phosphoribosyl)-5-amino-4-(N-succinocarboxamide)-imidazole (R04591, EC 6.3.2.6). Catalysed by phosphoribosylaminoimidazole-succinocarboxamide synthase: BW16_03315.
1-(5'-Phosphoribosyl)-5-amino-4-(N-succinocarboxamide)-imidazole <=> 1-(5'-Phosphoribosyl)-5-amino-4-imidazolecarboxamide. 1-(5'-Phosphoribosyl)-5-amino-4-(N-succinocarboxamide)-imidazole <=> Fumarate + 1-(5'-Phosphoribosyl)-5-amino-4-imidazolecarboxamide (R04559, EC 4.3.2.2). Catalysed by adenylosuccinate lyase: BW16_03310.
1-(5'-Phosphoribosyl)-5-amino-4-imidazolecarboxamide <=> 1-(5'-Phosphoribosyl)-5-formamido-4-imidazolecarboxamide. 10-Formyltetrahydrofolate + 1-(5'-Phosphoribosyl)-5-amino-4-imidazolecarboxamide <=> Tetrahydrofolate + 1-(5'-Phosphoribosyl)-5-formamido-4-imidazolecarboxamide (R04560, EC 2.1.2.3). Catalysed by phosphoribosylaminoimidazolecarboxamide formyltransferase / IMP cyclohydrolase: purH.
N6-Acetyl-LL-2,6-diaminoheptanedioate <=> N-Acetyl-L-2-amino-6-oxopimelate. N6-Acetyl-LL-2,6-diaminoheptanedioate + 2-Oxoglutarate <=> N-Acetyl-L-2-amino-6-oxopimelate + L-Glutamate (R04467, EC 2.6.1.-). Catalysed by aminotransferase: BW16_07260.
2-Octaprenyl-6-methoxy-1,4-benzoquinone <=> 2-Octaprenyl-3-methyl-6-methoxy-1,4-benzoquinone. 2-Octaprenyl-6-methoxy-1,4-benzoquinone + S-Adenosyl-L-methionine <=> 2-Octaprenyl-3-methyl-6-methoxy-1,4-benzoquinone + S-Adenosyl-L-homocysteine (R04990). Catalysed by demethylmenaquinone methyltransferase / 2-methoxy-6-polyprenyl-1,4-benzoquinol methylase: BW16_10940.
meso-2,3-Butanediol <=> (S)-Acetoin. meso-2,3-Butanediol + NAD+ <=> (S)-Acetoin + NADH + H+ (R10504, EC 1.1.1.-). Catalysed by (R,R)-butanediol dehydrogenase / meso-butanediol dehydrogenase / diacetyl reductase: BW16_12755.
Links Sinigrin and Sinigrin-6-phosphate. Sinigrin + Protein N(pi)-phospho-L-histidine <=> Sinigrin-6-phosphate + Protein histidine (R13791, EC 2.7.1.-). Catalysed by beta-glucoside PTS system EIICBA component: BW16_18910.
UDP-glucose <=> D-Glucose 1-phosphate. UTP + D-Glucose 1-phosphate <=> Diphosphate + UDP-glucose (R00289, EC 2.7.7.9). Catalysed by UTP--glucose-1-phosphate uridylyltransferase: BW16_09880, BW16_17195.
D-Fructose <=> D-Fructose 6-phosphate. ATP + D-Fructose <=> ADP + D-Fructose 6-phosphate (R00760, EC 2.7.1.4). Catalysed by fructokinase: BW16_01425, BW16_16180.
Sucrose <=> D-Fructose. Sucrose + H2O <=> D-Fructose + D-Glucose (R00801, EC 3.2.1.26). Catalysed by beta-fructofuranosidase: BW16_18310.
(S)-3-Methyl-2-oxopentanoic acid + Enzyme N6-(lipoyl)lysine <=> [Dihydrolipoyllysine-residue (2-methylpropanoyl)transferase] S-(2-methylbutanoyl)dihydrolipoyllysine + CO2 (R04225, EC 1.2.4.4). Catalysed by 2-oxoisovalerate dehydrogenase E1 component subunit alpha: BW16_11635; 2-oxoisovalerate dehydrogenase E1 component subunit beta: BW16_11630.
Enzyme N6-(dihydrolipoyl)lysine + NAD+ <=> Enzyme N6-(lipoyl)lysine + NADH + H+ (R07618, EC 1.8.1.4). Catalysed by dihydrolipoyl dehydrogenase: acoL, BW16_06480, BW16_06685, BW16_07625, BW16_11640.
Sinigrin-6-phosphate + H2O <=> Allyl isothiocyanate + Sulfate + D-Glucose 6-phosphate (R13792, EC 3.2.1.86). Catalysed by 6-phospho-beta-glucosidase: BW16_01390, BW16_09560, BW16_11510, BW16_18745, BW16_18905, BW16_19295, BW16_19375, BW16_19425.

Other genes on the map
BW16_03800: nitric oxide synthase [K00491; EC 1.14.14.47]
BW16_08305: phosphate acyltransferase [K03621; EC 2.3.1.274]
BW16_17255: beta-N-acetylhexosaminidase [K23989; EC 3.2.1.96]

Modules complete in this genome
Valine/isoleucine biosynthesis, pyruvate => valine / 2-oxobutanoate => isoleucine (M00019)
Cysteine biosynthesis, serine => cysteine (M00021)
Shikimate pathway, phosphoenolpyruvate + erythrose-4P => chorismate (M00022)
C10-C20 isoprenoid biosynthesis, bacteria (M00364)
Histidine biosynthesis, PRPP => histidine (M00026)
Menaquinone biosynthesis, chorismate (+ polyprenyl-PP) => menaquinol (M00116)
Pantothenate biosynthesis, valine/L-aspartate => pantothenate (M00119)
Threonine biosynthesis, aspartate => homoserine => threonine (M00018)
C5 isoprenoid biosynthesis, non-mevalonate pathway (M00096)
Leucine biosynthesis, 2-oxoisovalerate => 2-oxoisocaproate (M00432)
Siroheme biosynthesis, glutamyl-tRNA => siroheme (M00846)
dTDP-L-Rha biosynthesis, Glc-1P => dTDP-L-Rha (M00793)
Kanosamine biosynthesis, glucose-6P => kanosamine (M00877)
Bacilysin biosynthesis, prephenate => bacilysin (M00787)

Related pathways
Glycolysis / Gluconeogenesis; Citrate cycle (TCA cycle); Pentose phosphate pathway; Ascorbate and aldarate metabolism; Ubiquinone and other terpenoid-quinone biosynthesis; Arginine biosynthesis; Purine metabolism; Alanine, aspartate and glutamate metabolism; Glycine, serine and threonine metabolism; Monobactam biosynthesis; Cysteine and methionine metabolism; Valine, leucine and isoleucine degradation; Valine, leucine and isoleucine biosynthesis; Lysine biosynthesis; Carbapenem biosynthesis; Histidine metabolism; Tryptophan metabolism; Phenylalanine, tyrosine and tryptophan biosynthesis; Novobiocin biosynthesis; Cyanoamino acid metabolism; Starch and sucrose metabolism; Streptomycin biosynthesis; Polyketide sugar unit biosynthesis; Acarbose and validamycin biosynthesis; Glycerophospholipid metabolism; alpha-Linolenic acid metabolism; Glyoxylate and dicarboxylate metabolism; Butanoate metabolism; Riboflavin metabolism; Pantothenate and CoA biosynthesis; Porphyrin metabolism; Terpenoid backbone biosynthesis; Carotenoid biosynthesis; Biosynthesis of various antibiotics; Biosynthesis of various plant secondary metabolites
